One subsystem of EMBL GEMs Syntrophus gentianae DSM 8423, a genome-scale metabolic model of Syntrophus gentianae DSM 8423: 6 reactions and 2 genes.
The model file names no subsystems; reactions are grouped by the subsystem or pathway that their identifiers have in BiGG, VMH, KEGG or MetaCyc, so a group may be only a fragment of its pathway.

- H2O + 3'-AMP -> Adenosine + Phosphate in the cytosol. 3  nucleotidase  3  AMP (EC 3.1.3.6), encoded by WP_093884647.1.
- H2O + 3'-UMP -> Phosphate + Uridine in the cytosol. 3  nucleotidase  3  UMP (EC 3.1.3.6), encoded by WP_093884647.1.
- H2O + 3'-cmp -> Cytidine + Phosphate in the cytosol. 3  nucleotidase  3  cMP (EC 3.1.3.6), encoded by WP_093884647.1.
- H2O + 3'-GMP -> Guanosine + Phosphate in the cytosol. 3  nucleotidase  guanosine 3  phosphate (EC 3.1.3.6), encoded by WP_093884647.1.
- ATP + Deoxycytidine -> ADP + DCMP + H+ in the cytosol. Deoxycytidine kinase (EC 2.7.1.145, 2.7.1.213, 2.7.1.74), no gene assigned.
- ATP + 2-(Formamido)-N1-(5-phospho-D-ribosyl)acetamidine -> ADP + 5-amino-1-(5-phospho-D-ribosyl)imidazole + H+ + Phosphate in the cytosol. Phosphoribosylaminoimidazole synthetase (EC 6.3.3.1), encoded by WP_093883317.1.

Subsystem: Nucleotides and nucleic acids